Lipopolysaccharide biosynthesis in Enterobacter aerogenes EA1509E
Subsystem of AGORA2 Enterobacter aerogenes EA1509E, a genome-scale metabolic model of Enterobacter aerogenes EA1509E, version 2.01. It holds 30 reactions and 29 genes.

1. 3-deoxy-D-manno-octulosonic-acid 8-phosphate synthease, reversible (KDOPSr), EC 2.5.1.55
   D-Arabinose 5-phosphate + H2O + Phosphoenolpyruvate <=> 3-Deoxy-D-manno-octulosonate 8-phosphate + phosphate  (cytosol)
   Genes: EAEROS_RS09425

2. 3-deoxy-manno-octulosonate-8-phosphatase (KDOPP), EC 3.1.3.45
   H2O + 3-Deoxy-D-manno-octulosonate 8-phosphate => 3-Deoxy-D-manno-2-octulosonate + phosphate  (cytosol)
   Genes: kdsC [WP_015369496.1] or EAEROS_RS21880

3. 3-deoxy-manno-octulosonate cytidylyltransferase (KDOCT2), EC 2.7.7.38
   CTP + 3-Deoxy-D-manno-2-octulosonate => CMP-3-deoxy-D-manno-octulosonate + Diphosphate  (cytosol)
   Genes: (kdsB [WP_015367464.1] or EAEROS_RS11230) or (EAEROS_RS14750 or cdsA [WP_015368161.1])

4. 3-deoxy-D-manno-octulosonic acid transferase (CDOSKT), EC 2.4.99.13
   CMP-3-deoxy-D-manno-octulosonate + KDO-lipid IV(A) <=> CMP + H+ + KDO(2)-lipid IV(A)  (cytosol)
   Genes: EAEROS_RS20015

5. Endotoxin Synthesis (lauroyl transferase) (EDTXS1), EC 2.3.1.-
   Dodecanoyl-ACP (n-C12:0ACP) + KDO(2)-lipid IV(A) => acyl carrier protein + KDO(2)-lipid IV(A) with laurate  (cytosol)
   Genes: EAEROS_RS04735 or I6L72_RS08535 [WP_015367212.1] or EAEROS_RS13240 or EAEROS_RS09955

6. Endotoxin Synthesis (myristoyl transferase) (EDTXS2), EC 2.3.1.-
   KDO(2)-lipid IV(A) with laurate + Myristoyl-ACP (n-C14:0ACP) => acyl carrier protein + KDO(2)-lipid (A)  (cytosol)
   Genes: WP_015367863.1

7. heptosyltransferase I (LPS core synthesis) (HEPT1), EC 2.4.1.-
   ADP-L-glycero-D-manno-heptose + KDO(2)-lipid (A) => ADP + H+ + heptosyl-kdo2-lipidA  (cytosol)
   Genes: EAEROS_RS20055

8. heptosyltransferase II (LPS core synthesis) (HEPT2), EC 2.4.1.-
   ADP-L-glycero-D-manno-heptose + heptosyl-kdo2-lipidA => ADP + H+ + heptosyl-heptosyl-kdo2-lipidA  (cytosol)
   Genes: EAEROS_RS20060

9. LPS heptose kinase I (LPS core synthesis) (HEPK1), EC 2.7.1.166
   ATP + heptosyl-heptosyl-kdo2-lipidA => ADP + H+ + phospho-heptosyl-heptosyl-kdo2-lipidA  (cytosol)

10. heptosyltransferase III (LPS core synthesis) (HEPT3), EC 2.4.1.-
   ADP-L-glycero-D-manno-heptose + phospho-heptosyl-heptosyl-kdo2-lipidA => ADP + H+ + heptosyl-phospho-heptosyl-heptosyl-kdo2-lipidA  (cytosol)
   Genes: EAEROS_RS20050

11. LPS heptose kinase II (LPS core synthesis) (HEPK2), EC 2.7.1.167
   ATP + heptosyl-phospho-heptosyl-heptosyl-kdo2-lipidA => ADP + H+ + phospho-heptosyl-phospho-heptosyl-heptosyl-kdo2-lipidA  (cytosol)

12. 3-deoxy-D-manno-octulosonic acid transferase III (LPS core biosynthesis) (MOAT3C), EC 2.4.99.12
   CMP-3-deoxy-D-manno-octulosonate + phospho-heptosyl-phospho-heptosyl-heptosyl-kdo2-lipidA => CMP + H+ + kdo-phospho-heptosyl-phospho-heptosyl-heptosyl-kdo2-lipidA  (cytosol)

13. rhamnosyltransferase I (LPS core biosynthesis) (RHAT1), EC 2.4.1.-
   dTDP-L-rhamnose + kdo-phospho-heptosyl-phospho-heptosyl-heptosyl-kdo2-lipidA => dTDP + H+ + inner core oligosaccharide lipid A (E coli)  (cytosol)

14. glucosyltransferase I (LPS core synthesis) (GLCTR1), EC 2.4.1.-
   inner core oligosaccharide lipid A (E coli) + UDPglucose => glucosyl-inner core oligosaccharide lipid A + H+ + UDP  (cytosol)
   Genes: EAEROS_RS20045

15. galactosyltransferase I (LPS core synthesis) (GALT1), EC 2.4.1.-
   glucosyl-inner core oligosaccharide lipid A + UDPglucose => galactosyl-glucosyl-inner core oligosaccharide lipid A + H+ + UDP  (cytosol)

16. glucosyltransferase II (LPS core synthesis) (GLCTR2), EC 2.4.1.-
   galactosyl-glucosyl-inner core oligosaccharide lipid A + UDPglucose => glucosyl-galactosyl-glucosyl-inner core oligosaccharide lipid A + H+ + UDP  (cytosol)

17. glucosyltransferase III (LPS core synthesis) (GLCTR3), EC 2.4.1.-
   glucosyl-galactosyl-glucosyl-inner core oligosaccharide lipid A + UDPglucose => glucosyl-glucosyl-galactosyl-glucosyl-inner core oligosaccharide lipid A + H+ + UDP  (cytosol)

18. heptosyltransferase IV (LPS core synthesis) (HEPT4), EC 2.4.1.56
   ADP-L-glycero-D-manno-heptose + glucosyl-glucosyl-galactosyl-glucosyl-inner core oligosaccharide lipid A => ADP + core oligosaccharide lipid A + H+  (cytosol)

19. 3-deoxy-D-manno-octulosonic acid transferase (MOAT), EC 2.4.99.12
   CMP-3-deoxy-D-manno-octulosonate + 2,3,23-Tetrakis(beta-hydroxymyristoyl)-D-glucosaminyl-1,6-beta-D-glucosamine 1,4-bisphosphate => CMP + H+ + KDO-lipid IV(A)  (cytosol)
   Genes: EAEROS_RS20015

20. sedoheptulose 7-phosphate isomerase (reversible) (S7PIr), EC 5.3.1.-
   Sedoheptulose 7-phosphate <=> D-Glycero-D-manno-heptose 7-phosphate  (cytosol)

21. D-glycero-D-manno-heptose 7-phosphate kinase (GMHEPK), EC 2.7.1.167, 2.7.7.70
   ATP + D-Glycero-D-manno-heptose 7-phosphate => ADP + D-Glycero-D-manno-heptose 1,7-bisphosphate + H+  (cytosol)

22. D-glycero-D-manno-heptose 1,7-bisphosphate phosphatase (GMHEPPA), EC 3.1.3.82, 3.1.3.83
   D-Glycero-D-manno-heptose 1,7-bisphosphate + H2O => D-Glycero-D-manno-heptose 1-phosphate + phosphate  (cytosol)
   Genes: EAEROS_RS14620 or otsB [WP_015365971.1]

23. D-glycero-D-manno-hepose 1-phosphate adenyltransferase (GMHEPAT), EC 2.7.1.167, 2.7.7.70
   ATP + D-Glycero-D-manno-heptose 1-phosphate + H+ => ADP-D-glycero-D-manno-heptose + Diphosphate  (cytosol)

24. ADP-D-glycero-D-manno-heptose epimerase (AGMHE), EC 5.1.3.20
   ADP-D-glycero-D-manno-heptose => ADP-L-glycero-D-manno-heptose  (cytosol)
   Genes: EAEROS_RS20065

25. dTDP-4-dehydrorhamnose reductase, reversible (TDPDRRr), EC 1.1.1.133
   dTDP-4-dehydro-6-deoxy-L-mannose(2-) + H+ + NADPH <=> dTDP-L-rhamnose + NADP+  (cytosol)

26. UDP-3-O-acetylglucosamine deacetylase (UHGADA), EC 3.5.1.108
   H2O + UDP-3-O-(3-hydroxytetradecanoyl)-N-acetylglucosamine => Acetate + UDP-3-O-(3-hydroxytetradecanoyl)-D-glucosamine  (cytosol)
   Genes: EAEROS_RS15120 or lpxC [WP_015368241.1]

27. UDP-3-O-(3-hydroxymyristoyl)glucosamine acyltransferase (U23GAAT), EC 2.3.1.191
   (R)-3-Hydroxytetradecanoyl-[acyl-carrier protein] + UDP-3-O-(3-hydroxytetradecanoyl)-D-glucosamine => acyl carrier protein + H+ + UDP-2,3-bis(3-hydroxytetradecanoyl)glucosamine  (cytosol)
   Genes: EAEROS_RS14730

28. Lipid A disaccaride synthase (LPADSS), EC 2.4.1.182
   2,3-Bis(3-hydroxytetradecanoyl)-beta-D-glucosaminyl 1-phosphate + UDP-2,3-bis(3-hydroxytetradecanoyl)glucosamine => H+ + Lipid A Disaccharide + UDP  (cytosol)
   Genes: WP_015368154.1 or EAEROS_RS14715

29. Tetraacyldisaccharide 4kinase (TDSK), EC 2.7.1.130
   ATP + Lipid A Disaccharide => ADP + H+ + 2,3,23-Tetrakis(beta-hydroxymyristoyl)-D-glucosaminyl-1,6-beta-D-glucosamine 1,4-bisphosphate  (cytosol)
   Genes: WP_015367467.1 or EAEROS_RS11245

30. UDP-sugar hydrolase (USHD), EC 3.6.1.45
   H2O + UDP-2,3-bis(3-hydroxytetradecanoyl)glucosamine => 2 H+ + 2,3-Bis(3-hydroxytetradecanoyl)-beta-D-glucosaminyl 1-phosphate + UMP  (cytosol)
   Genes: WP_015367879.1 or EAEROS_RS13310